EMBL GEMs Intestinibacter bartlettii DSM 16795: Cofactor and Prosthetic Group Biosynthesis
Organism: Intestinibacter bartlettii DSM 16795
87 reactions and 76 genes.
The model file names no subsystems; reactions are grouped by the subsystem or pathway that their identifiers have in BiGG, VMH, KEGG or MetaCyc, so a group may be only a fragment of its pathway.

- 4-amino-4-deoxychorismate → 4-Aminobenzoate + H+ + Pyruvate in the cytosol. 4-aminobenzoate synthase (EC 4.1.3.38), encoded by NQ514_RS07840 [WP_007287031_1] or WP_007287330.1.
- 4-Aminobenzoate + 6-hydroxymethyl-dihydropterin pyrophosphate → Dihydropteroate + Diphosphate in the cytosol. Dihydropteroate synthase (EC 2.5.1.15), encoded by folP [WP_007287028_1].
- ATP + Dihydropteroate + L-Glutamate → ADP + 7,8-Dihydrofolate + H+ + Phosphate in the cytosol. Dihydrofolate synthase (EC 6.3.2.17), encoded by NQ514_RS03445 [WP_007285498_1].
- 7,8-Dihydrofolate + H+ + Nicotinamide adenine dinucleotide phosphate - reduced ⇌ Nicotinamide adenine dinucleotide phosphate + 5,6,7,8-Tetrahydrofolate in the cytosol. Dihydrofolate reductase (EC 1.5.1.3), no gene assigned.
- Glyceraldehyde 3-phosphate + H+ + Pyruvate → CO2 + 1-deoxy-D-xylulose 5-phosphate in the cytosol. 1-deoxy-D-xylulose 5-phosphate synthase (EC 2.2.1.7), encoded by NQ514_RS00580 [WP_039905158_1].
- 1-deoxy-D-xylulose 5-phosphate + H+ + Nicotinamide adenine dinucleotide phosphate - reduced → 2-C-methyl-D-erythritol 4-phosphate + Nicotinamide adenine dinucleotide phosphate in the cytosol. 1-deoxy-D-xylulose reductoisomerase (EC 1.1.1.267), encoded by NQ514_RS09595 [WP_007286649_1].
- 2-C-methyl-D-erythritol 4-phosphate + CTP + H+ → 4-(cytidine 5'-diphospho)-2-C-methyl-D-erythritol + Diphosphate in the cytosol. 2-C-methyl-D-erythritol 4-phosphate cytidylyltransferase (EC 2.7.7.60), encoded by ispD [WP_007285355_1].
- 4-(cytidine 5'-diphospho)-2-C-methyl-D-erythritol + ATP → 2-phospho-4-(cytidine 5'-diphospho)-2-C-methyl-D-erythritol + ADP + H+ in the cytosol. 4-(cytidine 5'-diphospho)-2-C-methyl-D-erythritol kinase (EC 2.7.1.148), encoded by ispE [WP_007285392_1].
- 2-phospho-4-(cytidine 5'-diphospho)-2-C-methyl-D-erythritol → 2-C-methyl-D-erythritol 2,4-cyclodiphosphate + CMP in the cytosol. 2-C-methyl-D-erythritol 2,4-cyclodiphosphate synthase (EC 4.6.1.12), encoded by ispF [WP_007285356_1].
- 2-C-methyl-D-erythritol 2,4-cyclodiphosphate + Nicotinamide adenine dinucleotide - reduced → 1-hydroxy-2-methyl-2-(E)-butenyl 4-diphosphate + H2O + Nicotinamide adenine dinucleotide in the cytosol. 2C-methyl-D-erythritol 2,4 cyclodiphosphate dehydratase, encoded by ispG [WP_007286651_1].
- H+ + 1-hydroxy-2-methyl-2-(E)-butenyl 4-diphosphate + Nicotinamide adenine dinucleotide - reduced → Dimethylallyl diphosphate + H2O + Nicotinamide adenine dinucleotide in the cytosol. 1-hydroxy-2-methyl-2-(E)-butenyl 4-diphosphate reductase (dmpp) (EC 1.17.1.2), encoded by NQ514_RS08040 [WP_007286989_1].
- Dimethylallyl diphosphate + Isopentenyl diphosphate → Geranyl diphosphate + Diphosphate in the cytosol. Dimethylallyltranstransferase (EC 2.5.1.1), encoded by NQ514_RS06310 [WP_007287345_1].
- Geranyl diphosphate + Isopentenyl diphosphate → Farnesyl diphosphate + Diphosphate in the cytosol. Geranyltranstransferase (EC 2.5.1.10), encoded by NQ514_RS06310 [WP_007287345_1].
- Farnesyl diphosphate + 5 Isopentenyl diphosphate → All-trans-Octaprenyl diphosphate + 5 Diphosphate in the cytosol. Octaprenyl pyrophosphate synthase (EC 2.5.1.90), no gene assigned.
- 1,4-Dihydroxy-2-naphthoate + H+ + All-trans-Octaprenyl diphosphate → 2-Demethylmenaquinol 8 + CO2 + Diphosphate in the cytosol. 1,4-dihydroxy-2-naphthoate octaprenyltransferase (EC 2.5.1.74), no gene assigned.
- 2-Demethylmenaquinol 8 + S-Adenosyl-L-methionine → S-Adenosyl-L-homocysteine + H+ + Menaquinol 8 in the cytosol. S-adenosylmethione:2-demthylmenaquinole methyltransferase (menaquinone 8) (EC 2.1.1.163), encoded by WP_039905835.1.
- Farnesyl diphosphate + 8 Isopentenyl diphosphate → 8 Diphosphate + Undecaprenyl diphosphate in the cytosol. Undecaprenyl diphosphate synthase (EC 2.5.1, 2.5.1.31, 2.5.1.), encoded by uppS [WP_007286647_1].
- Isopentenyl diphosphate ⇌ Dimethylallyl diphosphate in the cytosol. Isopentenyl-diphosphate D-isomerase (EC 5.3.3.2), encoded by NQ514_RS09990 [WP_007287724_1].
- H+ + 1-hydroxy-2-methyl-2-(E)-butenyl 4-diphosphate + Nicotinamide adenine dinucleotide - reduced → H2O + Isopentenyl diphosphate + Nicotinamide adenine dinucleotide in the cytosol. 1-hydroxy-2-methyl-2-(E)-butenyl 4-diphosphate reductase (ipdp) (EC 1.17.1.2), encoded by NQ514_RS08040 [WP_007286989_1].
- ATP + L-Cysteine + 1-deoxy-D-xylulose 5-phosphate + L-Tyrosine → 4-Methyl-5-(2-phosphoethyl)-thiazole + L-Alanine + AMP + CO2 + H+ + H2O + Diphosphate + 4-Hydroxy-benzyl alcohol in the cytosol. Thiazole phosphate synthesis, encoded by hydG [WP_007286060_1] or NQ514_RS09390 [WP_039905974_1] or (NQ514_RS10535 [WP_007287839_1] and thiI [WP_039905833_1]).
- 2-Methyl-4-amino-5-hydroxymethylpyrimidine diphosphate + 4-Methyl-5-(2-phosphoethyl)-thiazole + H+ → Diphosphate + Thiamin monophosphate in the cytosol. Thiamine-phosphate diphosphorylase (EC 2.5.1.3), encoded by thiE [WP_007285252_1] or NQ514_RS12390 [WP_007286219_1] or NQ514_RS09380 [WP_007286694_1].
- ATP + Thiamin monophosphate → ADP + Thiamine diphosphate in the cytosol. Thiamine-phosphate kinase (EC 2.7.4.16), no gene assigned.
- 2 H2O + Thiamine diphosphate → H+ + 2 Phosphate + Thiamin in the cytosol. Acidphosphatase (EC 3.1.3.2), no gene assigned.
- ATP + Thiamin → ADP + H+ + Thiamin monophosphate in the cytosol. Thiamine kinase (EC 2.7.1.89), encoded by NQ514_RS00360 [WP_007287581_1].
- L-Alanine + Pyridoxal 5'-phosphate → Pyridoxamine 5'-phosphate + Pyruvate in the cytosol. Alanine transaminase, encoded by glyA [WP_007287506_1].
- H2O + O2 + Pyridoxamine 5'-phosphate → Hydrogen peroxide + Ammonium + Pyridoxal 5'-phosphate in the cytosol. Pyridoxamine 5'-phosphate oxidase (EC 1.4.3.5), no gene assigned.
- D-Alanine + Pyridoxal 5'-phosphate → Pyridoxamine 5'-phosphate + Pyruvate in the cytosol. D-alanine transaminase, encoded by glyA [WP_007287506_1].
- 5-amino-1-(5-phospho-D-ribosyl)imidazole + H2O + Nicotinamide adenine dinucleotide → 4-Amino-2-methyl-5-phosphomethylpyrimidine + 2 Formate + 3 H+ + Nicotinamide adenine dinucleotide - reduced in the cytosol. 4-amino-2-methyl-5-phosphomethylpyrimidine synthetase, encoded by thiC [WP_007287543_1].
- 4-Amino-2-methyl-5-phosphomethylpyrimidine + ATP → 2-Methyl-4-amino-5-hydroxymethylpyrimidine diphosphate + ADP in the cytosol. Phosphomethylpyrimidine kinase (EC 2.7.4.7), encoded by thiD [WP_007287133_1].
- 5-Amino-6-(5'-phosphoribosylamino)uracil + H+ + Nicotinamide adenine dinucleotide phosphate - reduced → 5-Amino-6-(5'-phosphoribitylamino)uracil + Nicotinamide adenine dinucleotide phosphate in the cytosol. 5-amino-6-(5-phosphoribosylamino)uracil reductase (EC 1.1.1.193), encoded by ribD [WP_007286016_1].
- 5-Amino-6-(5'-phosphoribitylamino)uracil + H2O → 4-(1-D-Ribitylamino)-5-aminouracil + Phosphate in the cytosol. Pyrimidine phosphatase (EC 3.1.3.-), no gene assigned.
- 4-(1-D-Ribitylamino)-5-aminouracil + 3,4-dihydroxy-2-butanone 4-phosphate → 6,7-Dimethyl-8-(1-D-ribityl)lumazine + 2 H2O + Phosphate in the cytosol. Riboflavin synthase (EC 2.5.1.78), encoded by ribH [WP_007286013_1].
- 2 6,7-Dimethyl-8-(1-D-ribityl)lumazine → 4-(1-D-Ribitylamino)-5-aminouracil + Riboflavin in the cytosol. Riboflavin synthase (EC 2.5.1.9), encoded by ribH [WP_007286013_1].
- ATP + Riboflavin → ADP + FMN + H+ in the cytosol. Riboflavin kinase (EC 2.7.1.26), encoded by NQ514_RS06770 [WP_007287251_1].
- ATP + FMN + H+ → Flavin adenine dinucleotide oxidized + Diphosphate in the cytosol. FMN adenylyltransferase (EC 2.7.7.2), encoded by NQ514_RS06770 [WP_007287251_1].
- FMN + H+ + Nicotinamide adenine dinucleotide - reduced → Reduced FMN + Nicotinamide adenine dinucleotide in the cytosol. FMN reductase (EC 1.5.1.42), encoded by NQ514_RS06470 [WP_007287311_1].
- L-Aspartate + O2 → H+ + Hydrogen peroxide + Iminoaspartate in the cytosol. L-aspartate oxidase (EC 1.4.3.16), no gene assigned.
- Dihydroxyacetone phosphate + Iminoaspartate → 2 H2O + Phosphate + Quinolinate in the cytosol. Quinolinate synthase (EC 2.5.1.72), encoded by nadA [WP_007285686_1].
- 2 H+ + 5-Phospho-alpha-D-ribose 1-diphosphate + Quinolinate → CO2 + Nicotinate D-ribonucleotide + Diphosphate in the cytosol. Nicotinate-nucleotide diphosphorylase (carboxylating) (EC 2.4.2.19), encoded by nadC [WP_007285688_1].
- Dethiobiotin + 2 Sulfur ⇌ Biotin + Hydrogen sulfide in the cytosol. Biotin synthase (EC 2.8.1.6), encoded by WP_039905423.1.
- GTP + H2O → Cyclic pyranopterin monophosphate + Diphosphate in the cytosol. Cyclic pyranopterin monophosphate synthase (EC 4.1.99.18), encoded by (moaC [WP_034726280_1] and moaA [WP_039905200_1]) or (moaC [WP_034726280_1] and NQ514_RS08410 [WP_039906052_1]).
- Cyclic pyranopterin monophosphate + Cu2+ + 2 MoaD Protein with thiocarboxylate → 5 H+ + 2 MoaD Protein with carboxylate + Molybdopterin in the cytosol. Molybdopterin synthase, no gene assigned.
- ATP + H+ + MoaD Protein with carboxylate → MoaD Protein with bound AMP + Diphosphate in the cytosol. Molybdopterin synthase sulfurylase, no gene assigned.
- IscS with bound sulfur + MoaD Protein with bound AMP + Nicotinamide adenine dinucleotide - reduced → AMP + IscS sulfur acceptor protein + MoaD Protein with thiocarboxylate + Nicotinamide adenine dinucleotide in the cytosol. MoaD sulfuration (nadh, assumed), no gene assigned.
- L-Cysteine + IscS sulfur acceptor protein → L-Alanine + IscS with bound sulfur in the cytosol. ISC Cysteine desulfuration, encoded by nifS [WP_024038265_1].
- ATP + H+ + Molybdopterin → Adenylated molybdopterin + Diphosphate in the cytosol. Molybdopterin adenylyltransferase (EC 2.7.7.75), encoded by NQ514_RS03115 [WP_022071890_1].
- Molybdenum cofactor + Adenylated molybdopterin → AMP + Bis-molybdenum cofactor + Cu2+ in the cytosol. Bis-molybdenum cofactor synthase, encoded by NQ514_RS03085 [WP_007285425_1].
- Bis-molybdenum cofactor + GTP + H+ → Bis-molybdopterin mono-guanine dinucleotide + Diphosphate in the cytosol. Bis-molybdopterin guanine dinucleotide synthase (single GDP), encoded by mobB [WP_007285426_1].
- Bis-molybdopterin mono-guanine dinucleotide + GTP + H+ → Bis-molybdopterin guanine dinucleotide + Diphosphate in the cytosol. Bis-molybdopterin guanine dinucleotide synthase, encoded by mobB [WP_007285426_1].
- 2 H+ + Molybdate + Adenylated molybdopterin → AMP + Cu2+ + H2O + Molybdenum cofactor in the cytosol. Molybdenum cofactor synthase, encoded by NQ514_RS03085 [WP_007285425_1].
- D-Ribulose 5-phosphate → 3,4-dihydroxy-2-butanone 4-phosphate + Formate + H+ in the cytosol. 3,4-Dihydroxy-2-butanone-4-phosphate synthase (EC 4.1.99.12), no gene assigned.
- Oxidized glutathione + H+ + Nicotinamide adenine dinucleotide phosphate - reduced ⇌ 2 Reduced glutathione + Nicotinamide adenine dinucleotide phosphate in the cytosol. Glutathione oxidoreductase (EC 1.8.1.7), no gene assigned.
- Reduced glutathione + H2O → Cys-Gly + L-Glutamate in the periplasm. Glutathione hydralase (periplasmic) (EC 3.4.19, 3.4.19.13), encoded by WP_007287457.1 or NQ514_RS10465 [WP_039906529_1] or WP_078687997.1.
- GTP + H2O → 2-Amino-4-hydroxy-6-(erythro-1,2,3-trihydroxypropyl)dihydropteridine triphosphate + Formate + H+ in the cytosol. GTP cyclohydrolase I (EC 3.5.4.16), encoded by queF [WP_007285244_1] or folE [WP_007287029_1].
- 2-Amino-4-hydroxy-6-(erythro-1,2,3-trihydroxypropyl)dihydropteridine triphosphate + H2O → Dihydroneopterin monophosphate + H+ + Diphosphate in the cytosol. Dihydroneopterin triphosphate pyrophosphatase (EC 3.6.1.67), encoded by NQ514_RS04350 [WP_007286137_1] or WP_007286530.1 or recQ [WP_039905563_1] or WP_078687999.1.
- Dihydroneopterin monophosphate + H2O → Dihydroneopterin + Phosphate in the cytosol. Dihydroneopterin monophosphate dephosphorylase (EC 3.6.1.-), encoded by NQ514_RS04350 [WP_007286137_1] or recQ [WP_039905563_1].
- Dihydroneopterin ⇌ 6-hydroxymethyl dihydropterin + Glycolaldehyde in the cytosol. Dihydroneopterin aldolase reversible (EC 4.1.2.25), encoded by folB [WP_007287027_1] or fsa [WP_007287171_1].
- 6-hydroxymethyl dihydropterin + ATP → 6-hydroxymethyl-dihydropterin pyrophosphate + AMP + H+ in the cytosol. 6-hydroxymethyl-dihydropterin pyrophosphokinase (EC 2.7.6.3), encoded by folK [WP_007287026_1].
- ATP + GTP → AMP + Guanosine 3'-diphosphate 5'-triphosphate + H+ in the cytosol. GTP diphosphokinase (EC 2.7.6.5), encoded by NQ514_RS12580 [WP_007286258_1] or yjbM [WP_007286464_1] or NQ514_RS10140 [WP_007287755_1].
- Guanosine 3'-diphosphate 5'-triphosphate + H2O → H+ + Phosphate + Guanosine 3',5'-bis(diphosphate) in the cytosol. Guanosine-5'-triphosphate,3'-diphosphate diphosphatase (EC 3.6.1.40), encoded by NQ514_RS09545 [WP_007286659_1].
- H2O + Guanosine 3',5'-bis(diphosphate) → GDP + Diphosphate in the cytosol. Guanosine-3',5'-bis(diphosphate) 3'-diphosphatase (EC 3.1.7.2), no gene assigned.
- 4-Methyl-5-(2-hydroxyethyl)-thiazole + ATP → 4-Methyl-5-(2-phosphoethyl)-thiazole + ADP + H+ in the cytosol. Hydroxyethylthiazole kinase (EC 2.7.1.50), encoded by thiM [WP_007285251_1] or thiM [WP_039906131_1].
- 4-Amino-5-hydroxymethyl-2-methylpyrimidine + ATP → 4-Amino-2-methyl-5-phosphomethylpyrimidine + ADP + H+ in the cytosol. Hydroxymethylpyrimidine kinase (ATP) (EC 2.7.1.49), encoded by thiD [WP_007287133_1].
- H2O + Nicotinamide adenine dinucleotide → AMP + 2 H+ + NMN in the cytosol. NAD diphosphatase (EC 3.6.1.9), encoded by ligA [WP_007285462_1].
- H2O + NMN → Ammonium + Nicotinate D-ribonucleotide in the cytosol. Nicotinamide-nucleotide amidase (EC 3.5.1.42), no gene assigned.
- ATP + Nicotinamide adenine dinucleotide → ADP + H+ + Nicotinamide adenine dinucleotide phosphate in the cytosol. NAD kinase (EC 2.7.1.23), encoded by NQ514_RS05375 [WP_007285926_1].
- ATP + Deamino-NAD+ + Ammonium → AMP + H+ + Nicotinamide adenine dinucleotide + Diphosphate in the cytosol. NAD synthase (nh3) (EC 6.3.1.5), encoded by NQ514_RS12710 [WP_007286284_1] or nadE [WP_007286308_1].
- O-Succinylbenzoyl-CoA → Coenzyme A + 1,4-Dihydroxy-2-naphthoate in the cytosol. Naphthoate synthase (EC 4.1.3.36), no gene assigned.
- ATP + (R)-Pantothenate → D-4'-Phosphopantothenate + ADP + H+ in the cytosol. Pantothenate kinase (EC 2.7.1.33), encoded by NQ514_RS00495 [WP_007285402_1] or udk [WP_007285455_1].
- D-4'-Phosphopantothenate + CTP + L-Cysteine → N-((R)-4-Phosphopantothenoyl)-L-cysteine + CMP + H+ + Diphosphate in the cytosol. Phosphopantothenate-cysteine ligase (EC 6.3.2.5), encoded by coaBC [WP_007286542_1].
- N-((R)-4-Phosphopantothenoyl)-L-cysteine + H+ → CO2 + Pantetheine 4'-phosphate in the cytosol. Phosphopantothenoylcysteine decarboxylase (EC 4.1.1.36), encoded by coaBC [WP_007286542_1].
- ATP + H+ + Pantetheine 4'-phosphate → Dephospho-CoA + Diphosphate in the cytosol. Pantetheine-phosphate adenylyltransferase (EC 2.7.7.3), encoded by coaD [WP_007287382_1].
- ATP + Dephospho-CoA → ADP + Coenzyme A + H+ in the cytosol. Dephospho-CoA kinase (EC 2.7.1.24), encoded by coaE [WP_039905943_1].
- ATP + N Ribosylnicotinamide C11H15N2O5 → ADP + H+ + NMN in the cytosol. Ribosylnicotinamide kinase (EC 2.7.1.22), encoded by WP_039905240.1.
- 4-Hydroxy-L-threonine + ATP → ADP + H+ + O-Phospho-4-hydroxy-L-threonine in the cytosol. 4-Hydroxy-L-threonine kinase (EC 2.7.1), no gene assigned.
- H2O + O-Phospho-4-hydroxy-L-threonine → 4-Hydroxy-L-threonine + Phosphate in the cytosol. 4-Hydroxy-L-threonine synthase (EC 4.2.3.1), encoded by thrC [WP_007287119_1].
- L-Glutamate 1-semialdehyde ⇌ 5-Amino-4-oxopentanoate in the cytosol. Glutamate-1-semialdehyde aminotransferase (EC 5.4.3.8), encoded by hemL [WP_007286522_1].
- 2 5-Amino-4-oxopentanoate → H+ + 2 H2O + Porphobilinogen in the cytosol. Porphobilinogen synthase (EC 4.2.1.24), encoded by hemB [WP_007286500_1].
- H2O + 4 Porphobilinogen → Hydroxymethylbilane + 4 Ammonium in the cytosol. Hydroxymethylbilane synthase (EC 4.3.1.8), encoded by hemC [WP_007286502_1].
- Hydroxymethylbilane → H2O + Uroporphyrinogen III in the cytosol. Uroporphyrinogen-III synthase (EC 4.2.1.75), encoded by cobA [WP_007286501_1].
- 2 S-Adenosyl-L-methionine + Uroporphyrinogen III → 2 S-Adenosyl-L-homocysteine + Dihydrosirohydrochlorin + H+ in the cytosol. Uroporphyrinogen methyltransferase (EC 2.1.1.107), encoded by cobA [WP_007286501_1].
- Dihydrosirohydrochlorin + Nicotinamide adenine dinucleotide → H+ + Nicotinamide adenine dinucleotide - reduced + Sirohydrochlorin in the cytosol. Sirohydrochlorin dehydrogenase (NAD) (EC 1.3.1.76), encoded by NQ514_RS13750 [WP_007286497_1].
- Fe2+ + Sirohydrochlorin → 3 H+ + Siroheme in the cytosol. Sirohydrochlorin ferrochelatase (EC 4.99.1.4), encoded by NQ514_RS13750 [WP_007286497_1].
- L-Glutamyl-tRNA(Glu) + H+ + Nicotinamide adenine dinucleotide phosphate - reduced → L-Glutamate 1-semialdehyde + Nicotinamide adenine dinucleotide phosphate + TRNA (Glu) in the cytosol. Glutamyl-tRNA reductase (EC 1.2.1.70), encoded by hemA [WP_007286523_1].
- ATP + L-Glutamate + TRNA (Glu) → AMP + L-Glutamyl-tRNA(Glu) + Diphosphate in the cytosol. Glutamyl-tRNA synthetase (EC 6.1.1.24), encoded by gltX [WP_007285358_1].
- H2O + Pyridoxine 5'-phosphate → Phosphate + Pyridoxine in the cytosol. Pyridoxine 5-phosphate phosphatase (EC 3.1.3.74), encoded by NQ514_RS10585 [WP_007287850_1].
- ATP + Pyridoxine → ADP + H+ + Pyridoxine 5'-phosphate in the cytosol. Pyridoxine kinase (EC 2.7.1.35), no gene assigned.

Genes: thrC, NQ514_RS07840, WP_007287330.1, glyA, WP_039905835.1, thiC, ribD, NQ514_RS03085, mobB, WP_039905423.1, ispE, moaC, moaA, NQ514_RS08410, NQ514_RS03445, folB, fsa, folP, NQ514_RS06310, NQ514_RS08040, NQ514_RS04350, recQ, WP_007286530.1, WP_078687999.1, coaE, NQ514_RS09595, NQ514_RS00580, NQ514_RS06770, NQ514_RS06470, hemL, hemA, gltX, WP_007287457.1, NQ514_RS10465, WP_078687997.1, queF, folE, NQ514_RS09545, NQ514_RS12580, yjbM, NQ514_RS10140, thiM, hemC, thiD, folK, nifS, NQ514_RS09990, ispG, ispF, ispD, NQ514_RS03115, ligA, NQ514_RS05375, NQ514_RS12710, nadE, nadC, NQ514_RS10585, NQ514_RS00495, udk, hemB, coaBC, coaD, nadA, ribH, WP_039905240.1, NQ514_RS13750, hydG, NQ514_RS09390, NQ514_RS10535, thiI, NQ514_RS00360, thiE, NQ514_RS12390, NQ514_RS09380, uppS, cobA